Leuconostoc mesenteroides subsp. cremoris ATCC 19254 (opencobra/cobratoolbox): Arginine and proline metabolism
Organism: Leuconostoc mesenteroides subsp. cremoris ATCC 19254
16 reactions and 15 genes.

reaction | equation | compartment | EC | gene rule | PMID
N-acetylornithine carbamoyltransferase | N(2)-acetyl-L-ornithine + Carbamoyl phosphate -> N-Acetyl-L-citrulline + phosphate | cytosol | - | 586220.3.peg.277 | -
acetylornithine transaminase | N(2)-acetyl-L-ornithine + 2-Oxoglutarate <-> 2-acetamido-5-oxopentanoate + L-glutamate(1-) | cytosol | 2.6.1.11 | 586220.3.peg.1134 | -
glutamate 5-kinase | ATP + L-glutamate(1-) -> ADP + L-Glutamate 5-phosphate | cytosol | 2.7.2.11 | 586220.3.peg.1442 | -
Glutamate-5-semialdehyde dehydrogenase, reversible | L-Glutamate 5-phosphate + H+ + NADPH <-> L-Glutamate 5-semialdehyde + NADP+ + phosphate | cytosol | - | 586220.3.peg.1441 | -
ornithine transacetylase | N(2)-acetyl-L-ornithine + L-glutamate(1-) <-> N-acetyl-L-glutamate(2-) + Ornithine | cytosol | 2.3.1.35 | (586220.3.peg.1137 and 586220.3.peg.1138) or 586220.3.peg.787 | -
acetylglutamate kinase | N-acetyl-L-glutamate(2-) + ATP -> N-acetyl-L-gamma-glutamyl phosphate(3-) + ADP | cytosol | 2.7.2.8 | 586220.3.peg.1135 and 586220.3.peg.1136 | -
amidase | 4-Guanidinobutanamide + H2O -> 4-Guanidinobutanoate + Ammonium | cytosol | 3.5.1.4 | 586220.3.peg.1574 | -
amidase | H2O + 2-Phenylacetamide -> Ammonium + phenylacetate | cytosol | 3.5.1.11, 3.5.1.4 | 586220.3.peg.1574 | -
amidase | Acetamide + H2O -> acetate + Ammonium | cytosol | 3.5.1.4 | 586220.3.peg.1574 | -
amidase | Acrylamide + H2O -> acrylate + Ammonium | cytosol | 3.5.1.4 | 586220.3.peg.1574 | -
L-Erythro-4-Hydroxyglutamate:2-Oxoglutarate Aminotransferase | 2-Oxoglutarate + erythro-4-hydroxy-L-glutamate(1-) -> 4-hydroxy-2-oxoglutarate(2-) + L-glutamate(1-) | cytosol | 2.6.1.23 | 586220.3.peg.221 and 586220.3.peg.226 | -
methylthioadenosine nucleosidase | 5-Methylthioadenosine + H2O -> 5-Methylthio-D-ribose + Adenine | cytosol | 3.2.2.16, 3.2.2.9 | 586220.3.peg.991 | -
L-ProlineNADP+ 5-oxidoreductase, irreversible | NADP+ + L-proline -> 1-Pyrroline-5-carboxylate + 2 H+ + NADPH | cytosol | - | - | -
L-ProlineNAD+ 5-Oxidoreductase | NAD+ + L-proline -> 1-Pyrroline-5-carboxylate + 2 H+ + NADH | cytosol | 1.5.1.2, 1.5.99.8 | 586220.3.peg.1213 | -
Spermidine acetyltransferase | Acetyl-CoA + Spermidine -> N(1)-acetylspermidinium(2+) + CoA + H+ | cytosol | 2.3.1.57 | 586220.3.peg.639 | -
Spermidine acetyltransferase (N8) | Acetyl-CoA + Spermidine -> CoA + H+ + N(8)-acetylspermidinium(2+) | cytosol | 2.3.1.57, 2.6.1.29 | 586220.3.peg.639 | -

Genes: 586220.3.peg.1135, 586220.3.peg.1136, 586220.3.peg.277, 586220.3.peg.1134, 586220.3.peg.1574, 586220.3.peg.221, 586220.3.peg.226, 586220.3.peg.1441, 586220.3.peg.1442, 586220.3.peg.991, 586220.3.peg.1137, 586220.3.peg.1138, 586220.3.peg.787, 586220.3.peg.1213, 586220.3.peg.639